Pathway: Streptomycin biosynthesis - Cellvibrio sp. KY-GH-1
KEGG pathway ceg00521
Organism: Cellvibrio sp. KY-GH-1 (Prokaryotes > Bacteria > other Gammaproteobacteria > Cellvibrio)
Genes are placed on KEGG's reference pathway by orthology. The organism may not use every step.
Class: Metabolism > Biosynthesis of other secondary metabolites

Streptomycin is an aminocyclitol-aminoglycoside antibiotic produced by Streptomyces griseus. Streptomycin consists of aminocyclitol (streptidine), 6-deoxyhexose (streptose), and N-methyl-L-glucosamine moieties, which are formed by independent biosynthetic pathways. All of the moieties are derived from D-glucose. The streptidine moiety is synthesized via myo-inositol, which is then oxidized at C-1 and transaminated to give scyllo-inosamine. After phosphorylation, the compound is transamidinated by arginine. The same procedure is repeated at the C-3 position. The streptose moiety is made from D-glucose via a dTDP-glucose pathway. The exact biosynthetic route for the N-methyl-L-glucosamine moiety is unknown, though the biosynthetic gene cluster have been proposed.

[dTDP-L-Rha biosynthesis, Glc-1P => dTDP-L-Rha (module M00793, complete in this genome)]
Step 1: D-Glucose 1-phosphate => dTDP-glucose. dTTP + D-Glucose 1-phosphate <=> Diphosphate + dTDP-glucose (R02328, EC 2.7.7.24). Catalysed by glucose-1-phosphate thymidylyltransferase: rfbA (D0C16_15855).
Step 2: dTDP-glucose => dTDP-4-oxo-6-deoxy-D-glucose. dTDP-glucose <=> dTDP-4-oxo-6-deoxy-D-glucose + H2O (R06513, EC 4.2.1.46). Catalysed by dTDP-glucose 4,6-dehydratase: rfbB (D0C16_15840).
Step 3: dTDP-4-oxo-6-deoxy-D-glucose <=> dTDP-4-dehydro-beta-L-rhamnose (R06514, EC 5.1.3.13). Catalysed by dTDP-4-dehydrorhamnose 3,5-epimerase: rfbC (D0C16_15850).
Step 4: dTDP-4-dehydro-beta-L-rhamnose => dTDP-L-rhamnose. dTDP-L-rhamnose + NADP+ <=> dTDP-4-dehydro-beta-L-rhamnose + NADPH + H+ (R02777, EC 1.1.1.133). Catalysed by dTDP-4-dehydrorhamnose reductase: rfbD (D0C16_15845), D0C16_19965.

[Further reactions]
* D-Glucose 1-phosphate <=> D-Glucose 6-phosphate (R08639, EC 5.4.2.2). Catalysed by phosphoglucomutase: D0C16_03100; phosphomannomutase / phosphoglucomutase: D0C16_16250.
* 1D-myo-Inositol 3-phosphate => myo-Inositol. 1D-myo-Inositol 3-phosphate + H2O <=> myo-Inositol + Orthophosphate (R01187, EC 3.1.3.25). Catalysed by myo-inositol-1(or 4)-monophosphatase: D0C16_05280.
* D-Glucose => D-Glucose 6-phosphate. ATP + D-Glucose <=> ADP + D-Glucose 6-phosphate (R00299, EC 2.7.1.2). Catalysed by glucokinase: glk (D0C16_05130).

[Compounds on the reference map, across all species]
D-Glucose; D-Glucose 6-phosphate; D-Glucose 1-phosphate; myo-Inositol; Streptomycin; dTDP-4-dehydro-beta-L-rhamnose; 2,4,6/3,5-Pentahydroxycyclohexanone; dTDP-glucose; Streptidine 6-phosphate; Streptomycin 6-phosphate; 1-Amino-1-deoxy-scyllo-inositol; Dihydrostreptomycin 6-phosphate; 1-Amino-1-deoxy-scyllo-inositol 4-phosphate; 1-Guanidino-1-deoxy-scyllo-inositol 4-phosphate; 1D-1-Guanidino-3-amino-1,3-dideoxy-scyllo-inositol; dTDP-L-rhamnose; dTDP-L-dihydrostreptose; 1D-myo-Inositol 3-phosphate; 1-Guanidino-1-deoxy-scyllo-inositol; 1D-1-Guanidino-1-deoxy-3-dehydro-scyllo-inositol; O-(1->4)-alpha-L-Dihydrostreptosyl-streptidine 6-phosphate; NDP-N-methyl-L-glucosamine; N1-Amidinostreptamine 6-phosphate; dTDP-4-oxo-6-deoxy-D-glucose

[Modules complete in this genome]
* dTDP-L-Rha biosynthesis, Glc-1P => dTDP-L-Rha (M00793)

[Related pathways]
* Polyketide sugar unit biosynthesis
